sphingolipid metabolism in Caenorhabditis elegans
Subsystem of kaleta_new (LewisLabUCSD/celegans_reconciliation), a genome-scale metabolic model of Caenorhabditis elegans. It holds 20 reactions and 28 genes.

1. Galactosylceramidase, EC 3.2.1.46
   H2O + cerebroside <-> D-Galactose + sphingosine-containing ceramide  (cytosol)
   Genes: C29E4.10
   Note: Synonyms: Galactocerebroside beta-galactosidase, Galactosylceramide beta-galactosidase, Galcerase, Galactocerebrosidase
proteins: C29E4.10
citations:

2. Glucosylceramidase, EC 3.2.1.45
   H2O + D-glucosyl-N-acylsphingosine <-> Beta-D-glucose + sphingosine-containing ceramide + ceramide  (cytosol)
   Genes: (gba-3) or (gba-1) or (R08F11.1) or (gba-4) or (gba-2)
   Note: Synonyms: D-glucosyl-N-acylsphingosine glucohydrolase, Acid beta-glucosidase, beta-glucocerebrosidase
proteins: MONOMER909-1726, MONOMER909-3899, R08F11.1, Y4C6B.6, C33C12.8
citations:

3. Sphingomyelin phosphodiesterase, EC 3.1.4.12
   Choline phosphate + H+ + sphingosine-containing ceramide -> H2O + Sphingomyelin  (cytosol)
   Genes: (asm-3) or (asm-2) or (asm-1)
   Note: Synonyms: Neutral sphingomyelinase, Acid sphingomyelinase
proteins: W03G1.7, ZK455.4, B0252.2
citations:

4. ceramide glucosyltransferase, EC 2.4.1.80
   H+ + UDPglucose + sphingosine-containing ceramide -> UDP + D-glucosyl-N-acylsphingosine  (cytosol)
   Genes: (cgt-3) or (cgt-2) or (cgt-1)
   Note: Synonyms: UDP-glucose:ceramide glucosyltransferase, ceramide:UDP-Glc glucosyltransferase, uridine diphosphoglucose-ceramide                          glucosyltransferase, ceramide:UDP-glucose glucosyltransferase, glucosylceramide synthase
proteins: MONOMER909-3716, F20B4.6, T06C12.10
citations:

5. Ceramide kinase, EC 2.7.1.138
   ATP + sphingosine-containing ceramide -> ADP + ceramide 1-phosphate  (cytosol)
   Genes: cerk-1
   Note: Synonyms: Acylsphingosine kinase
proteins: T10B11.2
citations:

6. Ceramidase, EC 3.5.1.23
   H2O + H+ + sphingosine-containing ceramide -> Sphingosine + R total  (cytosol)
   Genes: (asah-2) or (asah-1)
   Note: Synonyms: Acylsphingosine deacylase
proteins: F27E5.1, K11D2.2
citations:

7. Sphingosine N-acyltransferase, EC 2.3.1.24
   Sphingosine + R total Coenzyme A -> CoA + sphingosine-containing ceramide  (cytosol)
   Genes: (lagr-1) or (hyl-1) or (hyl-2)
   Note: Synonyms: none
proteins: Y6B3B.10, C09G4.1, K02G10.6
citations:

8. Sphingomyelin synthase, EC 2.7.8.27
   Phosphatidylcholine + sphingosine-containing ceramide -> 1,2-diacylglycerol + Sphingomyelin  (cytosol)
   Genes: (sms-3) or (sms-2) or (sms-1)
   Note: Synonyms: none
proteins: Y22D7AL.8, F53H8.4, H21P03.3
citations:

9. SPHK21 c, EC 2.7.1.91
   ATP + Sphingosine -> 2 H+ + ADP + Sphingosine 1-phosphate  (cytosol)
   Genes: sphk-1
   Note: Synonyms: none
proteins: C34C6.5
citations:

10. sphinganine 1-phosphatase, EC 3.1.3.4
   H2O + Sphingosine 1-phosphate -> Phosphate + Sphingosine  (cytosol)
   Note: Synonyms: none
citations:

11. RXN3DJ 11230 c, EC 4.1.2.27
   Sphingosine 1-phosphate -> 2-trans-Hexadecenal + Ethanolamine phosphate  (cytosol)
   Genes: (spl-2) or (spl-1)
   Note: Synonyms: none
proteins: B0222.4, Y66H1B.4
citations:

12. 2-hexadecenal reductase, EC 1.3.1.27
   2-trans-Hexadecenal + H+ + NADPH -> Hexadecanal + NADP+  (cytosol)
   Note: Synonyms: 2-alkenal reductase
citations:

13. RXN909 156 c, EC 4.1.2.27
   Ethanolamine phosphate + Hexadecanal -> Sphinganine 1-phosphate  (cytosol)
   Genes: (spl-2) or (spl-1)
   Note: Synonyms: none
proteins: B0222.4, Y66H1B.4
citations:

14. Glucosylceramidase, EC 3.2.1.45
   H2O + D-glucosyl-N-acylsphingosine <-> Beta-D-glucose + sphingosine-containing ceramide + ceramide  (mitochondrion)
   Genes: (hpo-13) or (R08F11.1)
   Note: Synonyms: D-glucosyl-N-acylsphingosine glucohydrolase, Acid beta-glucosidase, beta-glucocerebrosidase
proteins: MONOMER909-4016, R08F11.1
citations:

15. Serine C-palmitoyltransferase, EC 2.3.1.50
   H+ + L-serine + Palmitoyl-CoA (n-C16:0CoA) -> CO2 + 3-Dehydrosphinganine + CoA  (cytosol)
   Genes: (sptl-3 and sptl-1) or (sptl-2 and sptl-1)
   Note: Synonyms: none
proteins: T22G5.5, MONOMER909-3973, MONOMER909-1461
citations:

16. 3-dehydrosphinganine reductase, EC 1.1.1.102
   H+ + 3-Dehydrosphinganine + NADPH -> NADP+ + Sphinganine  (cytosol)
   Note: Synonyms: none
citations:

17. RXN3DJ 118 c
   R total Coenzyme A + Sphinganine -> CoA + dihydroceramide  (cytosol)
   Genes: (lagr-1) or (hyl-2) or (hyl-1)
   Note: Synonyms: none
proteins: Y6B3B.10, K02G10.6, C09G4.1
citations:

18. RXN3DJ 11100 c
   dihydroceramide -> sphingosine-containing ceramide  (cytosol)
   Note: Synonyms: none
citations:

19. Glucosylceramidase, EC 3.2.1.45
   H2O + D-glucosyl-N-acylsphingosine <-> Beta-D-glucose + sphingosine-containing ceramide + ceramide  (nucleus)
   Genes: hpo-13
   Note: Synonyms: D-glucosyl-N-acylsphingosine glucohydrolase, Acid beta-glucosidase, beta-glucocerebrosidase
proteins: MONOMER909-4016
citations:

20. ceramide glucosyltransferase, EC 2.4.1.80
   H+ + UDPglucose + sphingosine-containing ceramide -> UDP + D-glucosyl-N-acylsphingosine  (nucleus)
   Genes: cgt-1
   Note: Synonyms: UDP-glucose:ceramide glucosyltransferase, ceramide:UDP-Glc glucosyltransferase, uridine diphosphoglucose-ceramide                          glucosyltransferase, ceramide:UDP-glucose glucosyltransferase, glucosylceramide synthase
proteins: T06C12.10
citations: